# Basal transcription factors - Methanobacterium sp. ERen5
KEGG pathway meer03022
Organism: Methanobacterium sp. ERen5 (Prokaryotes > Archaea > Methanobacteriota > Methanobacterium)
Derived from the reference map by orthology, which does not show that the pathway is active here.
Class: Genetic Information Processing > Transcription

Genes:
* NKF70_08220: transcription initiation factor IIB [K03124]
* NKF70_09695: TATA-box-binding protein [K03120]
* tfe (NKF70_08905): (GenBank) transcription factor E [K03136]
* tfe (NKF70_11230): (GenBank) transcription factor E [K03136]
